One subsystem of KBase model GCF_002240355.1, a genome-scale metabolic model of Prauserella marina: 9 reactions and 5 genes.
The model file names no subsystems; reactions are grouped by the subsystem or pathway that their identifiers have in BiGG, VMH, KEGG or MetaCyc, so a group may be only a fragment of its pathway.

1. D-ribulose 5-phosphate formate-lyase (L-3,4-dihydroxybutan-2-one 4-phosphate-forming), EC 4.1.99.12
   D-Ribulose5-phosphate -> Formate + H+ + 3-4-dihydroxy-2-butanone4-phosphate  (cytosol)
   Genes: BAY61_RS19970

2. 5-amino-6-(D-ribitylamino)uracil butanedionetransferase, EC 2.5.1.78
   4--1-D-Ribitylamino-5-aminouracil + 3-4-dihydroxy-2-butanone4-phosphate <-> 2 H2O + Phosphate + H+ + 6-7-Dimethyl-8--1-D-ribityllumazine  (cytosol)
   Genes: BAY61_RS19965

3. 6,7-Dimethyl-8-(1-D-ribityl)lumazine:6,7-dimethyl-8-(1-D-ribityl)lumazine 2,3-butanediyltransferase, EC 2.5.1.9
   H+ + 2 6-7-Dimethyl-8--1-D-ribityllumazine -> Riboflavin + 4--1-D-Ribitylamino-5-aminouracil  (cytosol)
   Genes: BAY61_RS19975

4. ATP:riboflavin 5'-phosphotransferase, EC 2.7.1.26
   ATP + Riboflavin <-> ADP + FMN + H+  (cytosol)
   Genes: BAY61_RS10475

5. ATP:FMN adenylyltransferase, EC 2.7.7.2
   ATP + FMN -> PPi + FAD  (cytosol)
   Genes: BAY61_RS10475

6. GTP 7,8-8,9-dihydrolase (diphosphate-forming), EC 3.5.4.25
   3 H2O + GTP -> PPi + Formate + 3 H+ + 2,5-Diamino-6-(5'-phosphoribosylamino)-4-pyrimidineone  (cytosol)
   Genes: BAY61_RS19970

7. 2,5-Diamino-6-hydroxy-4-(5-phosphoribosylamino)-pyrimidine 2-aminohydrolase, EC 3.5.4.26
   H2O + H+ + 2,5-Diamino-6-(5'-phosphoribosylamino)-4-pyrimidineone -> NH3 + 5-Amino-6--5-phosphoribosylaminouracil  (cytosol)
   Genes: BAY61_RS19980

8. 5-amino-6-(5-phosphoribitylamino)uracil:NADP+ 1'-oxidoreductase, EC 1.1.1.193
   NADP + 5-Amino-6--5-phosphoribitylaminouracil <-> NADPH + H+ + 5-Amino-6--5-phosphoribosylaminouracil  (cytosol)
   Genes: BAY61_RS19980

9. pyrimidine phosphatase, EC 3.1.3.-, 3.1.3.104
   H2O + 5-Amino-6--5-phosphoribitylaminouracil -> Phosphate + 4--1-D-Ribitylamino-5-aminouracil  (cytosol)

Genes: BAY61_RS19970, BAY61_RS10475, BAY61_RS19965, BAY61_RS19975, BAY61_RS19980

Subsystem: Riboflavin metabolism